# Carbon metabolism - Thermotoga sp. Cell2
KEGG pathway thz01200
Organism: Thermotoga sp. Cell2 (Prokaryotes > Bacteria > Thermotogota > Thermotoga)
Derived from the reference map by orthology, which does not show that the pathway is active here.
Only part of this genome's gene assignments is listed here.
Class: Pathway map

Pentose phosphate pathway (Pentose phosphate cycle) (module M00004, complete in this genome)
Step 1: beta-D-Glucose 6-phosphate => D-Glucono-1,5-lactone 6-phosphate. beta-D-Glucose 6-phosphate + NADP+ <=> D-Glucono-1,5-lactone 6-phosphate + NADPH + H+ (R02736, EC 1.1.1.363, 1.1.1.49). Catalysed by glucose-6-phosphate 1-dehydrogenase: CELL2_08305. Alternatively: beta-D-Glucose 6-phosphate + NAD+ <=> D-Glucono-1,5-lactone 6-phosphate + NADH + H+ (R10907, EC 1.1.1.363). Catalysed by glucose-6-phosphate 1-dehydrogenase: CELL2_08305.
Step 2: D-Glucono-1,5-lactone 6-phosphate => 6-Phospho-D-gluconate. D-Glucono-1,5-lactone 6-phosphate + H2O <=> 6-Phospho-D-gluconate (R02035, EC 3.1.1.31). Catalysed by 6-phosphogluconolactonase: CELL2_08310.
Step 3: 6-Phospho-D-gluconate => D-Ribulose 5-phosphate. 6-Phospho-D-gluconate + NADP+ <=> D-Ribulose 5-phosphate + CO2 + NADPH + H+ (R01528, EC 1.1.1.44). Catalysed by 6-phosphogluconate dehydrogenase: CELL2_02595. Alternatively: 6-Phospho-D-gluconate + NAD+ <=> D-Ribulose 5-phosphate + CO2 + NADH + H+ (R10221, EC 1.1.1.343). Catalysed by 6-phosphogluconate dehydrogenase: CELL2_02595.
Step 4: D-Ribulose 5-phosphate <=> D-Xylulose 5-phosphate (R01529, EC 5.1.3.1). Catalysed by ribulose-phosphate 3-epimerase: CELL2_05655.
Step 5: From the product of step 3: D-Ribulose 5-phosphate <=> D-Ribose 5-phosphate. D-Ribose 5-phosphate <=> D-Ribulose 5-phosphate (R01056, EC 5.3.1.6). Catalysed by ribose 5-phosphate isomerase B: CELL2_08660.
Step 6: D-Ribose 5-phosphate + D-Xylulose 5-phosphate <=> Sedoheptulose 7-phosphate + D-Glyceraldehyde 3-phosphate. Sedoheptulose 7-phosphate + D-Glyceraldehyde 3-phosphate <=> D-Ribose 5-phosphate + D-Xylulose 5-phosphate (R01641, EC 2.2.1.1). Catalysed by transketolase: CELL2_05410.
Step 7: Sedoheptulose 7-phosphate + D-Glyceraldehyde 3-phosphate <=> D-Erythrose 4-phosphate + D-Fructose 6-phosphate (R08575, EC 2.2.1.2). Catalysed by transaldolase: CELL2_03275.
Step 8: D-Erythrose 4-phosphate + D-Xylulose 5-phosphate <=> D-Fructose 6-phosphate + D-Glyceraldehyde 3-phosphate. D-Fructose 6-phosphate + D-Glyceraldehyde 3-phosphate <=> D-Erythrose 4-phosphate + D-Xylulose 5-phosphate (R01067, EC 2.2.1.1). Catalysed by transketolase: CELL2_05410.
Step 9: D-Fructose 6-phosphate <=> alpha-D-Glucose 6-phosphate. alpha-D-Glucose 6-phosphate <=> D-Fructose 6-phosphate (R13199, EC 5.3.1.9). Catalysed by glucose-6-phosphate isomerase: CELL2_07290.
Step 10: alpha-D-Glucose 6-phosphate <=> beta-D-Glucose 6-phosphate (R02739, EC 5.3.1.9). Catalysed by glucose-6-phosphate isomerase: CELL2_07290.

Glycolysis (Embden-Meyerhof pathway), glucose => pyruvate (module M00001, complete in this genome)
Step 1: alpha-D-Glucose => alpha-D-Glucose 6-phosphate. ATP + alpha-D-Glucose <=> ADP + alpha-D-Glucose 6-phosphate (R01786, EC 2.7.1.2). Catalysed by glucokinase: CELL2_06885.
Step 2: alpha-D-Glucose 6-phosphate <=> D-Fructose 6-phosphate. Reaction R13199 (CELL2_07290), as in step 9 of module M00004.
Step 3: D-Fructose 6-phosphate => D-Fructose 1,6-bisphosphate. ATP + D-Fructose 6-phosphate <=> ADP + D-Fructose 1,6-bisphosphate (R00756, EC 2.7.1.11). Catalysed by 6-phosphofructokinase 1: CELL2_03715; ATP-dependent phosphofructokinase / diphosphate-dependent phosphofructokinase: CELL2_03310.
Step 4: D-Fructose 1,6-bisphosphate <=> Glycerone phosphate + D-Glyceraldehyde 3-phosphate (R01068, EC 4.1.2.13). Catalysed by fructose-bisphosphate aldolase, class II: CELL2_03390; fructose-bisphosphate aldolase, class I: CELL2_03250.
Step 5: Glycerone phosphate <=> D-Glyceraldehyde 3-phosphate. D-Glyceraldehyde 3-phosphate <=> Glycerone phosphate (R01015, EC 5.3.1.1). Catalysed by triosephosphate isomerase (TIM): CELL2_01250.
Step 6: D-Glyceraldehyde 3-phosphate <=> 3-Phospho-D-glyceroyl phosphate. D-Glyceraldehyde 3-phosphate + Orthophosphate + NAD+ <=> 3-Phospho-D-glyceroyl phosphate + NADH + H+ (R01061, EC 1.2.1.12). Catalysed by glyceraldehyde 3-phosphate dehydrogenase (phosphorylating): CELL2_01260.
Step 7: 3-Phospho-D-glyceroyl phosphate <=> 3-Phospho-D-glycerate. ATP + 3-Phospho-D-glycerate <=> ADP + 3-Phospho-D-glyceroyl phosphate (R01512, EC 2.7.2.3). Catalysed by phosphoglycerate kinase: CELL2_01255.
Step 8: 3-Phospho-D-glycerate <=> 2-Phospho-D-glycerate. 2-Phospho-D-glycerate <=> 3-Phospho-D-glycerate (R01518, EC 5.4.2.12). Catalysed by 2,3-bisphosphoglycerate-independent phosphoglycerate mutase: CELL2_05340.
Step 9: 2-Phospho-D-glycerate <=> Phosphoenolpyruvate. 2-Phospho-D-glycerate <=> Phosphoenolpyruvate + H2O (R00658, EC 4.2.1.11). Catalysed by enolase 1/2/3: eno (CELL2_00265).
Step 10: Phosphoenolpyruvate => Pyruvate. ATP + Pyruvate <=> ADP + Phosphoenolpyruvate (R00200, EC 2.7.1.40). Catalysed by pyruvate kinase: CELL2_03720.

Glycine cleavage system (module M00621, complete in this genome)
Step 1: Glycine + Lipoylprotein <=> [Protein]-S8-aminomethyldihydrolipoyllysine + CO2 (R03425, EC 1.4.4.2). Catalysed by glycine cleavage system P protein (glycine dehydrogenase) subunit 1: CELL2_03695; glycine cleavage system P protein (glycine dehydrogenase) subunit 2: CELL2_03690.
Step 2: [Protein]-S8-aminomethyldihydrolipoyllysine + Tetrahydrofolate <=> Dihydrolipoylprotein + 5,10-Methylenetetrahydrofolate + Ammonia (R04125, EC 2.1.2.10). Catalysed by glycine cleavage system T protein (aminomethyltransferase): gcvT (CELL2_03705).
Step 3: Dihydrolipoylprotein => Lipoylprotein. Dihydrolipoylprotein + NAD+ <=> Lipoylprotein + NADH + H+ (R03815, EC 1.8.1.4). Catalysed by dihydrolipoyl dehydrogenase: CELL2_02810.
Step 4: From the substrate of step 2: Glycine + Tetrahydrofolate => Ammonia + 5,10-Methylenetetrahydrofolate. Glycine + Tetrahydrofolate + NAD+ <=> 5,10-Methylenetetrahydrofolate + Ammonia + CO2 + NADH + H+ (R01221, EC 1.4.1.27). Catalysed by glycine cleavage system P protein (glycine dehydrogenase) subunit 1: CELL2_03695; glycine cleavage system P protein (glycine dehydrogenase) subunit 2: CELL2_03690; dihydrolipoyl dehydrogenase: CELL2_02810; glycine cleavage system T protein (aminomethyltransferase): gcvT.

Cysteine biosynthesis, serine => cysteine (module M00021, complete in this genome)
Step 1: L-Serine => O-Acetyl-L-serine. L-Serine + Acetyl-CoA <=> O-Acetyl-L-serine + CoA (R00586, EC 2.3.1.30). Catalysed by serine O-acetyltransferase: CELL2_01380.
Step 2: O-Acetyl-L-serine + Hydrogen sulfide => L-Cysteine. O-Acetyl-L-serine + Hydrogen sulfide <=> L-Cysteine + Acetate (R00897, EC 2.5.1.47). Catalysed by cysteine synthase: CELL2_01385.

Phosphate acetyltransferase-acetate kinase pathway, acetyl-CoA => acetate (module M00579, complete in this genome)
Step 1: Acetyl-CoA <=> Acetyl phosphate. Acetyl-CoA + Orthophosphate <=> CoA + Acetyl phosphate (R00230, EC 2.3.1.8). Catalysed by phosphate acetyltransferase: CELL2_08410; putative phosphotransacetylase: CELL2_02865.
Step 2: Acetyl phosphate <=> Acetate. ATP + Acetate <=> ADP + Acetyl phosphate (R00315, EC 2.7.2.1). Catalysed by acetate kinase: CELL2_03385.

Semi-phosphorylative Entner-Doudoroff pathway, gluconate => glycerate-3P (module M00308, partly present)
Step 1: D-Gluconic acid => 2-Dehydro-3-deoxy-D-gluconate. Reaction R01538.
Step 2: 2-Dehydro-3-deoxy-D-gluconate => 2-Dehydro-3-deoxy-6-phospho-D-gluconate. ATP + 2-Dehydro-3-deoxy-D-gluconate <=> ADP + 2-Dehydro-3-deoxy-6-phospho-D-gluconate (R01541, EC 2.7.1.45). Catalysed by 2-dehydro-3-deoxygluconokinase: CELL2_04445.
Step 3: 2-Dehydro-3-deoxy-6-phospho-D-gluconate <=> D-Glyceraldehyde 3-phosphate + Pyruvate (R05605, EC 4.1.2.14). Catalysed by 2-dehydro-3-deoxyphosphogluconate aldolase / (4S)-4-hydroxy-2-oxoglutarate aldolase: CELL2_04450.
Step 4: D-Glyceraldehyde 3-phosphate <=> 3-Phospho-D-glyceroyl phosphate. Reaction R01061 (CELL2_01260), as in step 6 of module M00001.
Step 5: 3-Phospho-D-glyceroyl phosphate <=> 3-Phospho-D-glycerate. Reaction R01512 (CELL2_01255), as in step 7 of module M00001.

Serine biosynthesis, glycerate-3P => serine (module M00020, partly present)
Step 1: 3-Phospho-D-glycerate => 3-Phosphonooxypyruvate. 3-Phospho-D-glycerate + NAD+ <=> 3-Phosphonooxypyruvate + NADH + H+ (R01513, EC 1.1.1.95). Catalysed by D-3-phosphoglycerate dehydrogenase / 2-oxoglutarate reductase: CELL2_03145.
Step 2: 3-Phosphonooxypyruvate => O-Phospho-L-serine. Reaction R04173.
Step 3: O-Phospho-L-serine => L-Serine. O-Phospho-L-serine + H2O <=> L-Serine + Orthophosphate (R00582, EC 3.1.3.3). Catalysed by phosphoserine phosphatase: CELL2_07345.

Citrate cycle, first carbon oxidation, oxaloacetate => 2-oxoglutarate (module M00010, partly present)
Step 1: Oxaloacetate + Acetyl-CoA <=> Citrate. Citrate + CoA <=> Acetyl-CoA + H2O + Oxaloacetate (R00351, EC 2.3.3.1). Catalysed by citrate synthase: CELL2_03305.
Step 2: Citrate => Isocitrate. Reaction R01325 then R01900 or R01324.
Step 3: Isocitrate => 2-Oxoglutarate. Isocitrate + NADP+ <=> Oxalosuccinate + NADPH + H+ (R01899, EC 1.1.1.42). Catalysed by isocitrate dehydrogenase: CELL2_08340. Then: Oxalosuccinate <=> 2-Oxoglutarate + CO2 (R00268, EC 1.1.1.42). Catalysed by isocitrate dehydrogenase: CELL2_08340. Alternatively: Isocitrate + NADP+ <=> 2-Oxoglutarate + CO2 + NADPH + H+ (R00267, EC 1.1.1.42). Catalysed by isocitrate dehydrogenase: CELL2_08340.

Further reactions
Fumarate <=> (S)-Malate. (S)-Malate <=> Fumarate + H2O (R01082, EC 4.2.1.2). Catalysed by fumarate hydratase subunit alpha: CELL2_02065; fumarate hydratase subunit beta: CELL2_02060.
Acetyl-CoA <=> Pyruvate. 2 Reduced ferredoxin + Acetyl-CoA + CO2 + 2 H+ <=> 2 Oxidized ferredoxin + Pyruvate + CoA (R01196, EC 1.2.7.1, 1.2.7.11). Catalysed by pyruvate ferredoxin oxidoreductase alpha subunit: CELL2_04705; pyruvate ferredoxin oxidoreductase beta subunit: CELL2_04700; pyruvate ferredoxin oxidoreductase delta subunit: CELL2_04710; pyruvate ferredoxin oxidoreductase gamma subunit: CELL2_04715; 2-oxoglutarate/2-oxoacid ferredoxin oxidoreductase subunit alpha: CELL2_00260, CELL2_05430; 2-oxoglutarate/2-oxoacid ferredoxin oxidoreductase subunit beta: CELL2_02720, CELL2_05425, CELL2_08245.
D-Erythrose 4-phosphate + Glycerone phosphate => Sedoheptulose 1,7-bisphosphate. Sedoheptulose 1,7-bisphosphate <=> Glycerone phosphate + D-Erythrose 4-phosphate (R01829, EC 4.1.2.13). Catalysed by fructose-bisphosphate aldolase, class II: CELL2_03390; fructose-bisphosphate aldolase, class I: CELL2_03250.
Pyruvate => Phosphoenolpyruvate. ATP + Pyruvate + Orthophosphate <=> AMP + Phosphoenolpyruvate + Diphosphate (R00206, EC 2.7.9.1). Catalysed by pyruvate, orthophosphate dikinase: CELL2_03395.
Succinyl-CoA <=> 2-Oxoglutarate. 2 Reduced ferredoxin + Succinyl-CoA + CO2 + 2 H+ <=> 2 Oxidized ferredoxin + 2-Oxoglutarate + CoA (R01197, EC 1.2.7.11, 1.2.7.3). Catalysed by 2-oxoglutarate/2-oxoacid ferredoxin oxidoreductase subunit alpha: CELL2_00260, CELL2_05430; 2-oxoglutarate/2-oxoacid ferredoxin oxidoreductase subunit beta: CELL2_02720, CELL2_05425, CELL2_08245; 2-oxoglutarate ferredoxin oxidoreductase subunit delta: CELL2_00255, CELL2_05435; 2-oxoglutarate ferredoxin oxidoreductase subunit gamma: CELL2_02715, CELL2_05420.
Glycine => L-Serine. 5,10-Methylenetetrahydrofolate + Glycine + H2O <=> Tetrahydrofolate + L-Serine (R00945, EC 2.1.2.1). Catalysed by glycine hydroxymethyltransferase: glyA (CELL2_01090).
D-Glycerate => 2-Phospho-D-glycerate. D-Glycerate + ATP <=> 2-Phospho-D-glycerate + ADP (R08572, EC 2.7.1.165). Catalysed by glycerate 2-kinase: CELL2_06350.
(S)-Malate <=> Pyruvate. (S)-Malate + NAD+ <=> Pyruvate + CO2 + NADH + H+ (R00214, EC 1.1.1.38). Catalysed by malate dehydrogenase (oxaloacetate-decarboxylating): CELL2_02055.
Formate + Tetrahydrofolate => 10-Formyltetrahydrofolate. Tetrahydrofolate + Formate + ATP <=> ADP + Orthophosphate + 10-Formyltetrahydrofolate (R00943, EC 6.3.4.3). Catalysed by formate--tetrahydrofolate ligase: CELL2_05390.
10-Formyltetrahydrofolate => 5,10-Methenyltetrahydrofolate. 5,10-Methenyltetrahydrofolate + H2O <=> 10-Formyltetrahydrofolate + H+ (R01655, EC 3.5.4.9). Catalysed by methylenetetrahydrofolate dehydrogenase (NADP+) / methenyltetrahydrofolate cyclohydrolase: CELL2_05385.
5,10-Methenyltetrahydrofolate => 5,10-Methylenetetrahydrofolate. 5,10-Methylenetetrahydrofolate + NADP+ <=> 5,10-Methenyltetrahydrofolate + NADPH (R01220, EC 1.5.1.5). Catalysed by methylenetetrahydrofolate dehydrogenase (NADP+) / methenyltetrahydrofolate cyclohydrolase: CELL2_05385.
D-Ribose 5-phosphate <=> 5-Phospho-alpha-D-ribose 1-diphosphate. ATP + D-Ribose 5-phosphate <=> AMP + 5-Phospho-alpha-D-ribose 1-diphosphate (R01049, EC 2.7.6.1). Catalysed by ribose-phosphate pyrophosphokinase: CELL2_06125.
2-Oxoglutarate <=> L-Glutamate. L-Glutamate + NADP+ + H2O <=> 2-Oxoglutarate + Ammonia + NADPH + H+ (R00248, EC 1.4.1.3). Catalysed by glutamate dehydrogenase (NAD(P)+): CELL2_08975.
Pyruvate => Acetyl-CoA. Pyruvate + CoA + NAD+ <=> Acetyl-CoA + CO2 + NADH + H+ (R00209, EC 1.2.1.104). Catalysed by dihydrolipoyl dehydrogenase: CELL2_02810.
2-Oxoglutarate => Succinyl-CoA. 2-Oxoglutarate + CoA + NAD+ <=> Succinyl-CoA + CO2 + NADH + H+ (R08549, EC 1.2.1.105). Catalysed by dihydrolipoyl dehydrogenase: CELL2_02810.
alpha-D-Glucose 6-phosphate <=> beta-D-Fructose 6-phosphate (R02740, EC 5.3.1.9). Catalysed by glucose-6-phosphate isomerase: CELL2_07290.
L-Serine => Ammonia + Pyruvate. L-Serine <=> Pyruvate + Ammonia (R00220, EC 4.3.1.19). Catalysed by threonine dehydratase: CELL2_03000.
D-Gluconic acid => 6-Phospho-D-gluconate. ATP + D-Gluconic acid <=> ADP + 6-Phospho-D-gluconate (R01737, EC 2.7.1.12). Catalysed by gluconokinase: CELL2_02565.

Modules complete in this genome
Cysteine biosynthesis, serine => cysteine (M00021)
Glycolysis, core module involving three-carbon compounds (M00002)
Pentose phosphate pathway (Pentose phosphate cycle) (M00004)
PRPP biosynthesis, ribose-5P => PRPP (M00005)
Pentose phosphate pathway, oxidative phase, glucose-6P => ribulose-5P (M00006)
Glycolysis (Embden-Meyerhof pathway), glucose => pyruvate (M00001)
Pentose phosphate pathway, non-oxidative phase, fructose-6P => ribose-5P (M00007)
Glycine cleavage system (M00621)
Phosphate acetyltransferase-acetate kinase pathway, acetyl-CoA => acetate (M00579)
Pyruvate oxidation, pyruvate => acetyl-CoA (M00307)
